Glutathione metabolism in Escherichia coli MS 145 7
Subsystem of AGORA2 Escherichia coli MS 145 7, a genome-scale metabolic model of Escherichia coli MS 145 7, version 2.01. It holds 12 reactions and 23 genes.

1. Alanyl Aminopeptidase (Cys-Gly), EC 3.4.11.1, 3.4.11.2, 3.4.11.23, 3.4.13.-, 3.4.13.18
   L-cysteinylglycine + Water → L-cysteine + Glycine  (cytosol)
   Genes: (HMPREF9348_RS08780 or WP_001018194.1) or HMPREF9348_RS24130 or HMPREF9348_RS06675 or HMPREF9348_RS14360 or HMPREF9348_RS02250 or HMPREF9348_RS12880 or (WP_000133579.1 or HMPREF9348_RS17325) or (HMPREF9348_RS12880 or HMPREF9348_RS12130)

2. Gamma-Glutamylcysteine Synthetase, EC 6.3.2.2
   ATP + L-cysteine + L-glutamate → ADP + gamma-L-Glutamyl-L-cysteine + proton + hydrogenphosphate  (cytosol)
   Genes: HMPREF9348_RS14080 or WP_000611802.1 or WP_001130676.1

3. Glutathione Synthetase, EC 6.3.2.3
   ATP + gamma-L-Glutamyl-L-cysteine + Glycine → ADP + Reduced glutathione + proton + hydrogenphosphate  (cytosol)
   Genes: HMPREF9348_RS19055

4. Glutathione: 15-HPETE oxidoreductase
   15(S)-HPETE(1-) + 2 Reduced glutathione ⇌ Oxidized glutathione + Water + (15S)-15-Hydroxy-5,8,11-cis-13-trans-eicosatetraenoate  (cytosol)
   Genes: HMPREF9348_RS21565 or WP_001154187.1

5. glutathione disulfide reductase, EC 1.8.1.7
   2 Reduced glutathione + Nicotinamide adenine dinucleotide phosphate ⇌ Oxidized glutathione + proton + Nicotinamide adenine dinucleotide phosphate - reduced  (cytosol)
   Genes: WP_000160808.1 or HMPREF9348_RS03685

6. Glutathione Peroxidase, EC 1.11.1.9
   2 Reduced glutathione + Hydrogen peroxide → Oxidized glutathione + 2 Water  (cytosol)
   Genes: (HMPREF9348_RS21565 or WP_001154187.1) or (HMPREF9348_RS21565 or WP_001154187.1)

7. Glutathione:poly(4-glutamyl-cysteinyl)glycine 4-glutamylcysteinyltransferase
   (gamma-Glutamylcysteine)n-glycine + Reduced glutathione ⇌ [Glu(-Cys)]n+1-Gly + Glycine  (cytosol)
   Genes: WP_000595088.1

8. 5-Oxoproline Amidohydrolase (ATP-Hydrolysing) (Ir), EC 3.5.2.9
   5-oxoprolinate + ATP + 2 Water → ADP + L-glutamate + proton + hydrogenphosphate  (cytosol)
   Genes: HMPREF9348_RS19105 or WP_000105566.1

9. (5-Glutamyl)-peptide:amino-acid 5-glutamyltransferase, EC 2.3.2.2
   L-3-Cyanoalanine + L-glutamate + proton ⇌ gamma-Glutamyl-beta-cyanoalanine + Water  (cytosol)
   Genes: HMPREF9348_RS15950

10. (5-Glutamyl)-peptide:amino-acid 5-glutamyltransferase, EC 2.3.2.2
   L-3-Cyanoalanine + L-glutamate + 2 proton → gamma-Glutamyl-3-aminopropiononitrile + Carbon dioxide + Water  (cytosol)
   Genes: HMPREF9348_RS15950

11. Gamma-glutamyltransferase, EC 2.3.2.2
   L-cysteinylglycine + L-glutamate → Reduced glutathione + Water  (cytosol)
   Genes: HMPREF9348_RS15950

12. trypanothione:hydroperoxide oxidoreductase
   N1,N8-Bis(glutathionyl)spermidine + Hydroperoxide ⇌ Water + ROH + Trypanothione disulfide  (cytosol)
   Genes: WP_001068682.1

Genes: HMPREF9348_RS15950, HMPREF9348_RS08780, WP_001018194.1, HMPREF9348_RS24130, HMPREF9348_RS06675, HMPREF9348_RS14360, HMPREF9348_RS02250, HMPREF9348_RS12880, WP_000133579.1, HMPREF9348_RS17325, HMPREF9348_RS12130, HMPREF9348_RS14080, WP_000611802.1, WP_001130676.1, HMPREF9348_RS21565, WP_001154187.1, WP_000160808.1, HMPREF9348_RS03685, HMPREF9348_RS19055, HMPREF9348_RS19105, WP_000105566.1, WP_000595088.1, WP_001068682.1